Path2Models BMID000000142779: Reactions with no subsystem
Organism: Helicobacter pylori (strain F57)
12 reactions and 21 genes.

- AH2 + fumarate(2-) <=> succinate(2-) + an oxidized electron acceptor in the intracellular. succinate:acceptor oxidoreductase (EC 1.3.99.1), encoded by HPF57_0209 or HPF57_0210 or HPF57_0211.
- H(+) + thioredoxin + trioxidosulfanidosulfate(1-) + O-acetyl-L-serine zwitterion <=> thioredoxin disulfide + acetate + L-cysteine zwitterion + HSO(3)(-) in the intracellular. O3-acetyl-L-serine:thiosulfate 2-amino-2-carboxyethyltransferase (reducing, L-cysteine-forming) (EC 2.5.1.47, 2.5.1.49, 4.2.99.8), encoded by HPF57_0128.
- citrate <=> acetate + oxaloacetate in the intracellular. citrate oxaloacetate-lyase (forming acetate from the pro-S carboxymethyl group of citrate) (EC 4.1.3.6), encoded by HPF57_1318.
- 2 H2O + formaldehyde <=> methanol + hydrogen peroxide in the intracellular. methanol:hydrogen-peroxide oxidoreductase (EC 1.11.1.21, 1.11.1.6, 1.11.1.7), encoded by HPF57_0516 or HPF57_0893.
- H2O + cystathionine <=> homocysteine zwitterion + NH4(+) + pyruvate in the intracellular. Cystathionine L-homocysteine-lyase (deaminating) (EC 4.4.1.8), encoded by HPF57_0129.
- CoA + pyruvate + NAD(+) <=> NADH(2-) + CO(2) + acetyl-CoA(4-) in the intracellular. pyruvate:NAD+ 2-oxidoreductase (CoA-acetylating) (EC 1.2.1.-, 1.2.1.51, 1.2.4.1, 1.8.1.4, 2.3.1.12), encoded by HPF57_1071 or HPF57_1072 or HPF57_1073 or HPF57_1074.
- acetyl-CoA(4-) + Carboxybiotin-carboxyl-carrier protein <=> malonyl-CoA(5-) + Holo-[carboxylase] in the intracellular. Acetyl-CoA:carbon-dioxide ligase (ADP-forming) (EC 6.4.1.2), encoded by HPF57_0583 or HPF57_0959 or HPF57_1046 or HPF57_1047.
- ATP + bicarbonate + Holo-[carboxylase] <=> Carboxybiotin-carboxyl-carrier protein + ADP + phosphate in the intracellular. biotin-carboxyl-carrier-protein:carbon-dioxide ligase (ADP-forming) (EC 6.3.4.14), encoded by HPF57_1047 or HPF57_0583 or HPF57_0959 or HPF57_1046.
- CoA + 2-oxoglutarate + NAD(+) <=> NADH(2-) + CO(2) + succinyl-CoA(5-) in the intracellular. 2-Oxoglutarate dehydrogenase complex (EC 1.2.1.52, 1.2.4.2, 1.8.1.4, 2.3.1.61), encoded by HPF57_0614 or HPF57_0615 or HPF57_0616 or HPF57_0617.
- 2 H(+) + 2-oxoglutarate + Enzyme N6-(lipoyl)lysine <=> CO(2) + [Dihydrolipoyllysine-residue succinyltransferase] S-succinyldihydrolipoyllysine in the intracellular. 2-oxoglutarate:[dihydrolipoyllysine-residue succinyltransferase]-lipoyllysine 2-oxidoreductase (decarboxylating, acceptor-succinylating) (EC 1.2.4.2), encoded by HPF57_0614 or HPF57_0615 or HPF57_0616 or HPF57_0617.
- isocitrate(3-) <=> citrate in the intracellular. citrate hydroxymutase (EC 4.2.1.3), encoded by HPF57_0801.
- glycine + L-tyrosine zwitterion + L-aspartate(1-) + L-lysinium(1+) + L-threonine zwitterion + L-isoleucine zwitterion + L-leucine zwitterion + L-valine zwitterion + L-argininium(1+) + L-asparagine zwitterion + glutamate(1-) + L-glutamine zwitterion + L-proline + L-histidine zwitterion + L-alanine zwitterion + L-serine + L-cysteine zwitterion + L-methionine zwitterion + L-phenylalanine + L-tryptophan zwitterion + AMP + GMP(3-) + CMP + UMP(2-) + dAMP + dGMP(2-) + dCMP(2-) + dTMP + glycogen + ATP => ADP + phosphate + biomass in the biomass. BIOMASS_REACTION, no gene assigned.